Aminosugar metabolism in Enterococcus faecalis 7430315 3
Subsystem of AGORA2 Enterococcus faecalis 7430315 3, a genome-scale metabolic model of Enterococcus faecalis 7430315 3, version 2.01. It holds 12 reactions and 17 genes.

reaction | equation | compartment | EC | gene rule | PMID
N-Acetylglucosamine Kinase | N-acetyl-D-glucosamine + ATP => N-acetyl-D-glucosamine 6-phosphate(2-) + ADP + H+ | cytosol | 2.7.1.59 | - | -
N-Acetylglucosamine-6-Phosphate Deacetylase | N-acetyl-D-glucosamine 6-phosphate(2-) + H2O => Acetate + D-Glucosamine 6-phosphate | cytosol | 3.5.1.25 | QA7_RS08565 or QA7_RS13360 | -
Glucosamine-6-Phosphate Deaminase | D-Glucosamine 6-phosphate + H2O => D-Fructose 6-phosphate + Ammonium | cytosol | 3.5.99.6 | QA7_RS10195 or QA7_RS10120 | -
Glutamine-Fructose-6-Phosphate Transaminase | D-Fructose 6-phosphate + L-glutamine => D-Glucosamine 6-phosphate + L-glutamate | cytosol | 2.6.1.16 | 1151206.3.514.peg or 1151206.3.589.peg | -
N-acetylmannosamine 6-phosphate epimerase | N-acetyl-D-mannosamine 6-phosphate(2-) <=> N-acetyl-D-glucosamine 6-phosphate(2-) | cytosol | 5.1.3.9 | QA7_RS09945 | -
UDP-N-Acetylglucosamine Diphosphorylase | N-Acetyl-D-glucosamine 1-phosphate + H+ + UTP => Diphosphate + UDP-N-acetyl-alpha-D-glucosamine(2-) | cytosol | 2.7.7.23 | 1151206.3.1686_5_4.peg | -
UDP-N-acetylglucosamine 2-epimerase | UDP-N-acetyl-alpha-D-glucosamine(2-) <=> UDP-N-acetyl-D-mannosamine | cytosol | 5.1.3.14 | QA7_RS13965 | -
beta-1,4-N-acetylmannosaminyltransferase | UDP-N-acetyl-D-mannosamine + Undecaprenyl diphospho N-acetyl-glucosamine <=> N-Acetyl-beta-D-mannosaminyl-1,4-N-acetyl-D- glucosaminyldiphosphoundecaprenol + H+ + UDP | cytosol | 2.4.1.187 | QA7_RS09260 | -
UDP-N-acetyl-D-glucosamine 2-epimerase (Hydrolysis) | H2O + UDP-N-acetyl-alpha-D-glucosamine(2-) <=> N-acetyl-D-mannosamine + H+ + UDP | cytosol | 3.2.1.183, 5.1.3.14, 5.1.3.7 | QA7_RS13965 | -
UDP-N-Acetylglucosamine 4-Epimerase | UDP-N-acetyl-alpha-D-glucosamine(2-) <=> UDP-N-acetyl-D-galactosamine(2-) | cytosol | 5.1.3.7 | QA7_RS05565 or QA7_RS03325 or QA7_RS16105 or QA7_RS09710 | -
UDP-N-acetylglucosamine 1-carboxyvinyltransferase (EC 2.5.1.7) | Phosphoenolpyruvate + UDP-N-acetyl-alpha-D-glucosamine(2-) <=> phosphate + UDP-N-acetyl-3-O-(1-carboxyvinyl)-D-glucosamine | cytosol | 2.5.1.7 | QA7_RS04165 or QA7_RS09280 | -
UDPgalactopyranose mutase | UDP-D-galactose(2-) => UDP-D-galacto-1,4-furanose | cytosol | 5.4.99.9 | QA7_RS04550 | -